Organism: Mus musculus
Category: Metabolite Pathway / Metabolic
Propagated by homology from PW016025

Summary:
Phosphatidylethanolamines (PE) are a class of phospholipids that incorporate a phosphoric acid headgroup into a diacylglycerol backbone. They are the second most abundant phospholipid in eukaryotic cell membranes, and contrary to phosphatidylcholine, it is concentrated with phosphatidylserine in the cell membrane's inner leaflet. In the visualization, all enzymes that are dark green in colour are membrane-localized. The first pathway synthesizes phosphatidylethanolamine from ethanolamine via the Kennedy pathway. First, the cytosol-localized enzyme choline/ethanolamine kinase catalyzes the conversion of choline into phosphocholine. Second, choline-phosphate cytidylyltransferase, localized to the endoplasmic reticulum membrane, catalyzes the conversion of phosphocholine to CDP-choline. Last, choline/ethanolaminephosphotransferase catalyzes phosphatidylcholine biosynthesis from CDP-choline. It requires either magnesium or manganese ions as cofactors. Phosphatidylethanolamine is also synthesized from phosphatidylserine at the mitochondrial inner membrane by phosphatidylserine decarboxylase. Phosphatidylserine, itself, is synthesized using a base-exchange reaction with phosphatidylcholine. This reaction is catalyzed by phosphatidylserine synthase which is located in the endoplasmic reticulum membrane.

Steps:
1. PC(16:0/18:3(9Z,12Z,15Z)) + L-Serine => PS(16:0/18:3(9Z,12Z,15Z)) + Choline; catalysed by Phosphatidylserine synthase 1 (Ptdss1); EC 2.7.8.-
2. Transport: PS(16:0/18:3(9Z,12Z,15Z)) [Endoplasmic Reticulum Membrane] => PS(16:0/18:3(9Z,12Z,15Z)) [Mitochondrial Inner Membrane]
3. PS(16:0/18:3(9Z,12Z,15Z)) => Carbon dioxide + PE(16:0/18:3(9Z,12Z,15Z)); catalysed by Phosphatidylserine decarboxylase proenzyme, mitochondrial (Pisd)
4. Transport: PE(16:0/18:3(9Z,12Z,15Z)) [Endoplasmic Reticulum Membrane] => PE(16:0/18:3(9Z,12Z,15Z)) [Mitochondrial Inner Membrane]
5. Ethanolamine + Adenosine triphosphate => Adenosine diphosphate + Hydrogen Ion + O-Phosphoethanolamine; catalysed by Choline kinase alpha (Chka); EC 2.7.1.82
6. Cytidine triphosphate + O-Phosphoethanolamine => CDP-Ethanolamine + Pyrophosphate; catalysed by Ethanolamine-phosphate cytidylyltransferase (Pcyt2); EC 2.7.7.14
7. DG(16:0/18:3(9Z,12Z,15Z)/0:0) + CDP-Ethanolamine => Cytidine monophosphate + PE(16:0/18:3(9Z,12Z,15Z)); catalysed by Choline/ethanolaminephosphotransferase 1 (Cept1)

Linked pathways:
Phosphatidylcholine Biosynthesis via PC(16:0/18:3(9Z,12Z,15Z))

Proteins:
Phosphatidylserine synthase 1 (Ptdss1, Q99LH2); Ethanolamine-phosphate cytidylyltransferase (Pcyt2, Q922E4); Choline kinase alpha (Chka, O54804); Choline/ethanolaminephosphotransferase 1 (Cept1, Q8BGS7); Phosphatidylserine decarboxylase proenzyme, mitochondrial (Pisd, Q8BSF4)

Metabolites:
Adenosine diphosphate; Adenosine triphosphate; CDP-Ethanolamine; Carbon dioxide; Choline; Cytidine monophosphate; Cytidine triphosphate; DG(16:0/18:3(9Z,12Z,15Z)/0:0); Ethanolamine; Hydrogen Ion; L-Serine; O-Phosphoethanolamine; PC(16:0/18:3(9Z,12Z,15Z)); PE(16:0/18:3(9Z,12Z,15Z)); PS(16:0/18:3(9Z,12Z,15Z)); Pyrophosphate

References:
PMID 19468303, PMID 15489334, PMID 15161093, PMID 21183079, PMID 10432300, PMID 16141072, PMID 6862014

Pathway: Phosphatidylethanolamine Biosynthesis PE(16:0/18:3(9Z,12Z,15Z)) (SMP0071376, PW072392)